Caulobacter_crescentus_CB15_SEED_model (yw595/SEED): Acetyl-CoA fermentation to Butyrate
Organism: Caulobacter vibrioides CB15
3 reactions and 4 genes.

1. (S)-3-Hydroxybutanoyl-CoA:NAD+ oxidoreductase (rxn01451), EC 1.1.1.35
   NAD + (S)-3-Hydroxybutyryl-CoA <=> NADH + H+ + Acetoacetyl-CoA  (cytosol)
   Genes: peg.3163

2. (R)-3-Hydroxybutanoyl-CoA:NADP+ oxidoreductase (rxn01453), EC 1.1.1.36
   NADP + (R)-3-Hydroxybutanoyl-CoA <=> NADPH + H+ + Acetoacetyl-CoA  (cytosol)
   Genes: peg.510

3. (S)-3-Hydroxybutanoyl-CoA 3-epimerase (rxn02345), EC 5.1.2.3
   (S)-3-Hydroxybutyryl-CoA <=> (R)-3-Hydroxybutanoyl-CoA  (cytosol)
   Genes: (peg.1801) or (peg.75)

Genes: peg.3163, peg.1801, peg.75, peg.510